A KEGG organism pathway
Organism: Sphingobium amiense (Prokaryotes > Bacteria > Alphaproteobacteria > Sphingobium) (part 4 of 8)
The steps and any description are KEGG's general ones. This genome's genes are matched to them by orthology.

Reaction sequence 56 (genes listed for only part of it)
5. Enoylglutaryl-[acp] methyl ester <=> Glutaryl-[acp] methyl ester. Enoylglutaryl-[acp] methyl ester + NADPH + H+ <=> Glutaryl-[acp] methyl ester + NADP+ (R10118, EC 1.3.1.10). Catalysed by enoyl-[acyl-carrier protein] reductase I: SAMIE_1001360, SAMIE_1035790, SAMIE_3001030.
6. Glutaryl-[acp] methyl ester <=> 3-Ketopimeloyl-[acp] methyl ester. Glutaryl-[acp] methyl ester + Malonyl-[acyl-carrier protein] <=> 3-Ketopimeloyl-[acp] methyl ester + CO2 + Acyl-carrier protein (R10119, EC 2.3.1.179). Catalysed by 3-oxoacyl-[acyl-carrier-protein] synthase II: SAMIE_1004390.
7. 3-Ketopimeloyl-[acp] methyl ester <=> 3-Hydroxypimeloyl-[acp] methyl ester. 3-Ketopimeloyl-[acp] methyl ester + NADPH + H+ <=> 3-Hydroxypimeloyl-[acp] methyl ester + NADP+ (R10120, EC 1.1.1.100). Catalysed by 3-oxoacyl-[acyl-carrier protein] reductase: SAMIE_1004370, SAMIE_1004500, SAMIE_1017100, SAMIE_1018970, SAMIE_1031520.
8. 3-Hydroxypimeloyl-[acp] methyl ester <=> Enoylpimeloyl-[acp] methyl ester. 3-Hydroxypimeloyl-[acp] methyl ester <=> Enoylpimeloyl-[acp] methyl ester + H2O (R10121, EC 4.2.1.59). Catalysed by 3-hydroxyacyl-[acyl-carrier-protein] dehydratase: SAMIE_1009610.
9. Enoylpimeloyl-[acp] methyl ester <=> Pimeloyl-[acyl-carrier protein] methyl ester. Enoylpimeloyl-[acp] methyl ester + NADPH + H+ <=> Pimeloyl-[acyl-carrier protein] methyl ester + NADP+ (R10122, EC 1.3.1.10). Catalysed by enoyl-[acyl-carrier protein] reductase I: SAMIE_1001360, SAMIE_1035790, SAMIE_3001030.
10. Pimeloyl-[acyl-carrier protein] methyl ester <=> Pimeloyl-[acyl-carrier protein]. Reaction R09725. No gene is listed for this step.

Reaction sequence 57 (genes listed for only part of it)
1. GTP <=> 2,5-Diamino-6-(5-phospho-D-ribosylamino)pyrimidin-4(3H)-one. GTP + 4 H2O <=> Formate + 2,5-Diamino-6-(5-phospho-D-ribosylamino)pyrimidin-4(3H)-one + 2 Orthophosphate (R00425, EC 3.5.4.25). Catalysed by GTP cyclohydrolase II: SAMIE_1028670; 3,4-dihydroxy 2-butanone 4-phosphate synthase / GTP cyclohydrolase II: SAMIE_1027820, SAMIE_1031390.
2. 2,5-Diamino-6-(5-phospho-D-ribosylamino)pyrimidin-4(3H)-one <=> 5-Amino-6-(5'-phosphoribosylamino)uracil. 2,5-Diamino-6-(5-phospho-D-ribosylamino)pyrimidin-4(3H)-one + H2O <=> 5-Amino-6-(5'-phosphoribosylamino)uracil + Ammonia (R03459, EC 3.5.4.26). Catalysed by diaminohydroxyphosphoribosylaminopyrimidine deaminase / 5-amino-6-(5-phosphoribosylamino)uracil reductase: SAMIE_1027840.
3. 5-Amino-6-(5'-phosphoribosylamino)uracil <=> 5-Amino-6-(5'-phospho-D-ribitylamino)uracil. 5-Amino-6-(5'-phospho-D-ribitylamino)uracil + NADP+ <=> 5-Amino-6-(5'-phosphoribosylamino)uracil + NADPH + H+ (R03458, EC 1.1.1.193). Catalysed by diaminohydroxyphosphoribosylaminopyrimidine deaminase / 5-amino-6-(5-phosphoribosylamino)uracil reductase: SAMIE_1027840.
4. 5-Amino-6-(5'-phospho-D-ribitylamino)uracil <=> 5-Amino-6-(1-D-ribitylamino)uracil. Reaction R07280. No gene is listed for this step.
5. New starting compound: D-Ribulose 5-phosphate <=> L-3,4-Dihydroxybutan-2-one 4-phosphate. D-Ribulose 5-phosphate <=> L-3,4-Dihydroxybutan-2-one 4-phosphate + Formate (R07281, EC 4.1.99.12). Catalysed by 3,4-dihydroxy 2-butanone 4-phosphate synthase / GTP cyclohydrolase II: SAMIE_1027820, SAMIE_1031390.
6. 5-Amino-6-(1-D-ribitylamino)uracil + L-3,4-Dihydroxybutan-2-one 4-phosphate <=> 6,7-Dimethyl-8-(D-ribityl)lumazine. 5-Amino-6-(1-D-ribitylamino)uracil + L-3,4-Dihydroxybutan-2-one 4-phosphate <=> 6,7-Dimethyl-8-(D-ribityl)lumazine + 2 H2O + Orthophosphate (R04457, EC 2.5.1.78). Catalysed by 6,7-dimethyl-8-ribityllumazine synthase: SAMIE_1027810.
7. 6,7-Dimethyl-8-(D-ribityl)lumazine <=> Riboflavin. 2 6,7-Dimethyl-8-(D-ribityl)lumazine <=> Riboflavin + 5-Amino-6-(1-D-ribitylamino)uracil (R00066, EC 2.5.1.9). Catalysed by riboflavin synthase: SAMIE_1027830.
8. Riboflavin <=> FMN. ATP + Riboflavin <=> ADP + FMN (R00549, EC 2.7.1.26). Catalysed by riboflavin kinase / FMN adenylyltransferase: SAMIE_1005710.
9. FMN <=> FAD. ATP + FMN <=> Diphosphate + FAD (R00161, EC 2.7.7.2). Catalysed by riboflavin kinase / FMN adenylyltransferase: SAMIE_1005710.

Reaction sequence 58 (genes listed for only part of it)
1. L-Leucine <=> 4-Methyl-2-oxopentanoate. L-Leucine + 2-Oxoglutarate <=> 4-Methyl-2-oxopentanoate + L-Glutamate (R01090, EC 2.6.1.42). Catalysed by branched-chain amino acid aminotransferase: SAMIE_1025950.
2. 4-Methyl-2-oxopentanoate + Enzyme N6-(lipoyl)lysine => [Dihydrolipoyllysine-residue (2-methylpropanoyl)transferase] S-(3-methylbutanoyl)dihydrolipoyllysine. 4-Methyl-2-oxopentanoate + Thiamin diphosphate <=> 3-Methyl-1-hydroxybutyl-ThPP + CO2 (R07601, EC 1.2.4.4). Catalysed by 2-oxoisovalerate dehydrogenase E1 component subunit alpha: SAMIE_1008480, SAMIE_1016310; 2-oxoisovalerate dehydrogenase E1 component subunit beta: SAMIE_1008490, SAMIE_1016320. Then: 3-Methyl-1-hydroxybutyl-ThPP + Enzyme N6-(lipoyl)lysine <=> [Dihydrolipoyllysine-residue (2-methylpropanoyl)transferase] S-(3-methylbutanoyl)dihydrolipoyllysine + Thiamin diphosphate (R07602, EC 1.2.4.4). Catalysed by 2-oxoisovalerate dehydrogenase E1 component subunit alpha: SAMIE_1008480, SAMIE_1016310; 2-oxoisovalerate dehydrogenase E1 component subunit beta: SAMIE_1008490, SAMIE_1016320.
3. [Dihydrolipoyllysine-residue (2-methylpropanoyl)transferase] S-(3-methylbutanoyl)dihydrolipoyllysine <=> 3-Methylbutanoyl-CoA + Enzyme N6-(dihydrolipoyl)lysine. 3-Methylbutanoyl-CoA + Enzyme N6-(dihydrolipoyl)lysine <=> CoA + [Dihydrolipoyllysine-residue (2-methylpropanoyl)transferase] S-(3-methylbutanoyl)dihydrolipoyllysine (R04097, EC 2.3.1.168). Catalysed by 2-oxoisovalerate dehydrogenase E2 component (dihydrolipoyl transacylase): SAMIE_1008500, SAMIE_1016330.
4. Enzyme N6-(dihydrolipoyl)lysine <=> Enzyme N6-(lipoyl)lysine. Reaction R07618 (SAMIE_1003620, SAMIE_1005070, SAMIE_1007900), as in step 6 of reaction sequence 4.
5. From the product of step 3: 3-Methylbutanoyl-CoA <=> 3-Methylcrotonyl-CoA. 3-Methylbutanoyl-CoA + FAD <=> 3-Methylcrotonyl-CoA + FADH2 (R04095, EC 1.3.8.4, 1.3.8.7). Catalysed by acyl-CoA dehydrogenase: SAMIE_1015970, SAMIE_1019060, SAMIE_1032470, SAMIE_4000120; isovaleryl-CoA dehydrogenase: SAMIE_1029650.
6. 3-Methylcrotonyl-CoA <=> 3-Methylglutaconyl-CoA. ATP + 3-Methylcrotonyl-CoA + HCO3- <=> ADP + Orthophosphate + 3-Methylglutaconyl-CoA (R04138, EC 6.4.1.4). Catalysed by 3-methylcrotonyl-CoA carboxylase alpha subunit: SAMIE_1029620; 3-methylcrotonyl-CoA carboxylase beta subunit: SAMIE_1029640.
7. 3-Methylglutaconyl-CoA <=> (S)-3-Hydroxy-3-methylglutaryl-CoA. Reaction R02085. No gene is listed for this step.
8. (S)-3-Hydroxy-3-methylglutaryl-CoA <=> Acetoacetate. (S)-3-Hydroxy-3-methylglutaryl-CoA <=> Acetyl-CoA + Acetoacetate (R01360, EC 4.1.3.4). Catalysed by hydroxymethylglutaryl-CoA lyase: SAMIE_1019210.

Reaction sequence 59 (genes listed for only part of it)
1. L-Aspartate <=> 4-Phospho-L-aspartate. Reaction R00480 (SAMIE_1022020), as in step 1 of reaction sequence 8.
2. 4-Phospho-L-aspartate <=> L-Aspartate 4-semialdehyde. Reaction R02291 (SAMIE_1012800), as in step 2 of reaction sequence 8.
3. L-Aspartate 4-semialdehyde <=> L-Homoserine. Reaction R01773 (SAMIE_1025680), as in step 3 of reaction sequence 16. Alternatively: Reaction R01775 (SAMIE_1025680), as in step 3 of reaction sequence 16.
4. L-Homoserine <=> O-Succinyl-L-homoserine. Succinyl-CoA + L-Homoserine <=> CoA + O-Succinyl-L-homoserine (R01777, EC 2.3.1.46). Catalysed by homoserine O-acetyltransferase/O-succinyltransferase: SAMIE_1033060.
5. O-Succinyl-L-homoserine <=> L-Cystathionine. Reaction R03260. No gene is listed for this step.
6. From the product of step 3: L-Homoserine <=> O-Phospho-L-homoserine. Reaction R01771 (SAMIE_1020190), as in step 4 of reaction sequence 16.
7. O-Phospho-L-homoserine <=> L-Cystathionine. Reaction R13363. No gene is listed for this step.
8. L-Cystathionine <=> L-Homocysteine. L-Cystathionine + H2O <=> L-Homocysteine + Ammonia + Pyruvate (R01286, EC 4.4.1.13). Catalysed by cysteine-S-conjugate beta-lyase: SAMIE_1024740.
9. L-Homocysteine <=> L-Methionine. 5-Methyltetrahydrofolate + L-Homocysteine <=> Tetrahydrofolate + L-Methionine (R00946, EC 2.1.1.13). Catalysed by 5-methyltetrahydrofolate--homocysteine methyltransferase: SAMIE_1021250, SAMIE_1021260.

Reaction sequence 60 (genes listed for only part of it)
1. D-Glyceraldehyde 3-phosphate + Pyruvate <=> 1-Deoxy-D-xylulose 5-phosphate. Pyruvate + D-Glyceraldehyde 3-phosphate <=> 1-Deoxy-D-xylulose 5-phosphate + CO2 (R05636, EC 2.2.1.7). Catalysed by 1-deoxy-D-xylulose-5-phosphate synthase: SAMIE_1005750.
2. 1-Deoxy-D-xylulose 5-phosphate <=> 2-C-Methyl-D-erythritol 4-phosphate. 2-C-Methyl-D-erythritol 4-phosphate + NADP+ <=> 1-Deoxy-D-xylulose 5-phosphate + NADPH + H+ (R05688, EC 1.1.1.267). Catalysed by 1-deoxy-D-xylulose-5-phosphate reductoisomerase: SAMIE_1009570.
3. 2-C-Methyl-D-erythritol 4-phosphate <=> 4-(Cytidine 5'-diphospho)-2-C-methyl-D-erythritol. 2-C-Methyl-D-erythritol 4-phosphate + CTP <=> 4-(Cytidine 5'-diphospho)-2-C-methyl-D-erythritol + Diphosphate (R05633, EC 2.7.7.60). Catalysed by 2-C-methyl-D-erythritol 4-phosphate cytidylyltransferase / 2-C-methyl-D-erythritol 2,4-cyclodiphosphate synthase: SAMIE_1013190.
4. 4-(Cytidine 5'-diphospho)-2-C-methyl-D-erythritol <=> 2-Phospho-4-(cytidine 5'-diphospho)-2-C-methyl-D-erythritol. 4-(Cytidine 5'-diphospho)-2-C-methyl-D-erythritol + ATP <=> 2-Phospho-4-(cytidine 5'-diphospho)-2-C-methyl-D-erythritol + ADP (R05634, EC 2.7.1.148). Catalysed by 4-diphosphocytidyl-2-C-methyl-D-erythritol kinase: SAMIE_1007610.
5. 2-Phospho-4-(cytidine 5'-diphospho)-2-C-methyl-D-erythritol <=> 2-C-Methyl-D-erythritol 2,4-cyclodiphosphate. 2-Phospho-4-(cytidine 5'-diphospho)-2-C-methyl-D-erythritol <=> 2-C-Methyl-D-erythritol 2,4-cyclodiphosphate + CMP (R05637, EC 4.6.1.12). Catalysed by 2-C-methyl-D-erythritol 4-phosphate cytidylyltransferase / 2-C-methyl-D-erythritol 2,4-cyclodiphosphate synthase: SAMIE_1013190.
6. 2-C-Methyl-D-erythritol 2,4-cyclodiphosphate <=> 1-Hydroxy-2-methyl-2-butenyl 4-diphosphate. 2-C-Methyl-D-erythritol 2,4-cyclodiphosphate + 2 Reduced ferredoxin <=> 1-Hydroxy-2-methyl-2-butenyl 4-diphosphate + H2O + 2 Oxidized ferredoxin (R08689, EC 1.17.7.1). Catalysed by (E)-4-hydroxy-3-methylbut-2-enyl-diphosphate synthase: SAMIE_1028730. Alternatively: 1-Hydroxy-2-methyl-2-butenyl 4-diphosphate + H2O + Oxidized flavodoxin <=> 2-C-Methyl-D-erythritol 2,4-cyclodiphosphate + Reduced flavodoxin (R10859, EC 1.17.7.3). Catalysed by (E)-4-hydroxy-3-methylbut-2-enyl-diphosphate synthase: SAMIE_1028730.
7. 1-Hydroxy-2-methyl-2-butenyl 4-diphosphate <=> Isopentenyl diphosphate. 1-Hydroxy-2-methyl-2-butenyl 4-diphosphate + 2 Reduced ferredoxin + 2 H+ <=> Isopentenyl diphosphate + 2 Oxidized ferredoxin + H2O (R05884, EC 1.17.7.4). Catalysed by 4-hydroxy-3-methylbut-2-en-1-yl diphosphate reductase: SAMIE_1020180.
8. Isopentenyl diphosphate <=> Dimethylallyl diphosphate. Reaction R01123. No gene is listed for this step.

Reaction sequence 61 (genes listed for only part of it)
1. Acetyl-CoA <=> Acetoacetyl-CoA. Reaction R00238 (SAMIE_1001410, SAMIE_1005140, SAMIE_1006330, SAMIE_1011330, SAMIE_1012700, SAMIE_1015900, SAMIE_1026860, SAMIE_1029670, SAMIE_1029860), as in step 28 of reaction sequence 2.
2. Acetoacetyl-CoA <=> (R)-3-Hydroxybutanoyl-CoA. (R)-3-Hydroxybutanoyl-CoA + NADP+ <=> Acetoacetyl-CoA + NADPH + H+ (R01977, EC 1.1.1.36). Catalysed by acetoacetyl-CoA reductase: SAMIE_1001420, SAMIE_1001440, SAMIE_1020460.
3. (R)-3-Hydroxybutanoyl-CoA <=> Crotonoyl-CoA. Reaction R03027. No gene is listed for this step.
4. Crotonoyl-CoA <=> (2S)-Ethylmalonyl-CoA. Reaction R09291. No gene is listed for this step.
5. (2S)-Ethylmalonyl-CoA <=> (2R)-Ethylmalonyl-CoA (R09979, EC 5.1.99.1). Catalysed by methylmalonyl-CoA/ethylmalonyl-CoA epimerase: SAMIE_1012640.
6. (2R)-Ethylmalonyl-CoA <=> (2S)-Methylsuccinyl-CoA. Reaction R09292. No gene is listed for this step.
7. (2S)-Methylsuccinyl-CoA <=> 2-Methylfumaryl-CoA. Reaction R09293. No gene is listed for this step.
8. 2-Methylfumaryl-CoA <=> L-erythro-3-Methylmalyl-CoA. Reaction R05076. No gene is listed for this step.
9. L-erythro-3-Methylmalyl-CoA <=> Propanoyl-CoA + Glyoxylate. Reaction R00934. No gene is listed for this step.
10. Glyoxylate <=> L-Malyl-CoA. Reaction R00473. No gene is listed for this step.
11. L-Malyl-CoA <=> (S)-Malate. Reaction R10612 (SAMIE_1022050), as in step 5 of reaction sequence 13.
12. From the product of step 9: Propanoyl-CoA <=> (S)-Methylmalonyl-CoA. Reaction R01859 (SAMIE_1012670, SAMIE_1012630), as in step 1 of reaction sequence 39.
13. (S)-Methylmalonyl-CoA <=> (R)-Methylmalonyl-CoA. Reaction R02765 (SAMIE_1012640), as in step 2 of reaction sequence 39.
14. (R)-Methylmalonyl-CoA <=> Succinyl-CoA. Reaction R00833 (SAMIE_1012650), as in step 3 of reaction sequence 39.

Reaction sequence 62 (genes listed for only part of it)
1. GTP <=> Formamidopyrimidine nucleoside triphosphate. Reaction R00428 (SAMIE_1006360), as in step 1 of reaction sequence 3.
2. Formamidopyrimidine nucleoside triphosphate <=> 2,5-Diaminopyrimidine nucleoside triphosphate. Reaction R05046 (SAMIE_1006360), as in step 2 of reaction sequence 3.
3. 2,5-Diaminopyrimidine nucleoside triphosphate <=> 2,5-Diamino-6-(5'-triphosphoryl-3',4'-trihydroxy-2'-oxopentyl)-amino-4-oxopyrimidine. Reaction R05048 (SAMIE_1006360), as in step 3 of reaction sequence 3.
4. 2,5-Diamino-6-(5'-triphosphoryl-3',4'-trihydroxy-2'-oxopentyl)-amino-4-oxopyrimidine <=> 7,8-Dihydroneopterin 3'-triphosphate. Reaction R04639 (SAMIE_1006360), as in step 4 of reaction sequence 3.
5. 7,8-Dihydroneopterin 3'-triphosphate <=> 6-Carboxy-5,6,7,8-tetrahydropterin. Reaction R09959. No gene is listed for this step.
6. 6-Carboxy-5,6,7,8-tetrahydropterin <=> 7-Carboxy-7-carbaguanine. 6-Carboxy-5,6,7,8-tetrahydropterin <=> 7-Carboxy-7-carbaguanine + Ammonia (R10002, EC 4.3.99.3). Catalysed by 7-carboxy-7-deazaguanine synthase: SAMIE_1024000.
7. 7-Carboxy-7-carbaguanine <=> 7-Cyano-7-carbaguanine. 2 ATP + Ammonia + 7-Carboxy-7-carbaguanine <=> 2 AMP + 2 Diphosphate + 7-Cyano-7-carbaguanine (R09978, EC 6.3.4.20). Catalysed by 7-cyano-7-deazaguanine synthase: SAMIE_1024010.
8. 7-Cyano-7-carbaguanine <=> 7-Aminomethyl-7-carbaguanine. 7-Aminomethyl-7-carbaguanine + 2 NADP+ <=> 7-Cyano-7-carbaguanine + 2 NADPH + 2 H+ (R07605, EC 1.7.1.13). Catalysed by 7-cyano-7-deazaguanine reductase: SAMIE_1024710.

Reaction sequence 63
1. L-Glutamine <=> Carbamoyl phosphate. 2 ATP + L-Glutamine + HCO3- + H2O <=> 2 ADP + Orthophosphate + L-Glutamate + Carbamoyl phosphate (R00575, EC 6.3.5.5). Catalysed by carbamoyl-phosphate synthase large subunit: SAMIE_1014900; carbamoyl-phosphate synthase small subunit: SAMIE_1014920.
2. Carbamoyl phosphate <=> N-Carbamoyl-L-aspartate. Carbamoyl phosphate + L-Aspartate <=> Orthophosphate + N-Carbamoyl-L-aspartate (R01397, EC 2.1.3.2). Catalysed by aspartate carbamoyltransferase catalytic subunit: SAMIE_1017670.
3. N-Carbamoyl-L-aspartate <=> (S)-Dihydroorotate. (S)-Dihydroorotate + H2O <=> N-Carbamoyl-L-aspartate (R01993, EC 3.5.2.3). Catalysed by dihydroorotase: SAMIE_1017680, SAMIE_1024890.
4. (S)-Dihydroorotate <=> Orotate. (S)-Dihydroorotate + Quinone <=> Orotate + Hydroquinone (R01868, EC 1.3.5.2). Catalysed by dihydroorotate dehydrogenase: SAMIE_1026090.
5. Orotate + 5-Phospho-alpha-D-ribose 1-diphosphate <=> Orotidine 5'-phosphate. Orotidine 5'-phosphate + Diphosphate <=> Orotate + 5-Phospho-alpha-D-ribose 1-diphosphate (R01870, EC 2.4.2.10). Catalysed by orotate phosphoribosyltransferase: SAMIE_1033190.
6. Orotidine 5'-phosphate <=> UMP. Orotidine 5'-phosphate <=> UMP + CO2 (R00965, EC 4.1.1.23). Catalysed by orotidine-5'-phosphate decarboxylase: SAMIE_1003970.

Reaction sequence 64 (genes listed for only part of it)
1. Chorismate <=> 4-Hydroxybenzoate. Reaction R01302. No gene is listed for this step.
2. 4-Hydroxybenzoate + all-trans-Polyprenyl diphosphate <=> 4-Hydroxy-3-polyprenylbenzoate. all-trans-Polyprenyl diphosphate + 4-Hydroxybenzoate <=> 4-Hydroxy-3-polyprenylbenzoate + Diphosphate (R05000, EC 2.5.1.39). Catalysed by 4-hydroxybenzoate polyprenyltransferase: SAMIE_1031880.
3. 4-Hydroxy-3-polyprenylbenzoate <=> 2-Polyprenylphenol. Reaction R04985. No gene is listed for this step.
4. 2-Polyprenylphenol <=> 2-Polyprenyl-6-hydroxyphenol. Reaction R08768. No gene is listed for this step.
5. 2-Polyprenyl-6-hydroxyphenol <=> 2-Polyprenyl-6-methoxyphenol. 2-Polyprenyl-6-hydroxyphenol + S-Adenosyl-L-methionine <=> 2-Polyprenyl-6-methoxyphenol + S-Adenosyl-L-homocysteine (R08769, EC 2.1.1.222). Catalysed by 2-polyprenyl-6-hydroxyphenyl methylase / 3-demethylubiquinone-9 3-methyltransferase: SAMIE_1022030.
6. 2-Polyprenyl-6-methoxyphenol <=> 2-Methoxy-6-all-trans-polyprenyl-1,4-benzoquinol. 2-Polyprenyl-6-methoxyphenol + Oxygen <=> 2-Methoxy-6-all-trans-polyprenyl-1,4-benzoquinol + H2O (R12658, EC 1.14.13.-). Catalysed by 2-octaprenyl-6-methoxyphenol hydroxylase: SAMIE_1031840.
7. 2-Methoxy-6-all-trans-polyprenyl-1,4-benzoquinol <=> 5-Methoxy-2-methyl-3-(all-trans-polyprenyl)benzene-1,4-diol. S-Adenosyl-L-methionine + 2-Methoxy-6-all-trans-polyprenyl-1,4-benzoquinol <=> S-Adenosyl-L-homocysteine + 5-Methoxy-2-methyl-3-(all-trans-polyprenyl)benzene-1,4-diol (R09737, EC 2.1.1.201). Catalysed by demethylmenaquinone methyltransferase / 2-methoxy-6-polyprenyl-1,4-benzoquinol methylase: SAMIE_1036130.
8. 5-Methoxy-2-methyl-3-(all-trans-polyprenyl)benzene-1,4-diol <=> 3-Demethylubiquinol. 5-Methoxy-2-methyl-3-(all-trans-polyprenyl)benzene-1,4-diol + Reduced acceptor + Oxygen <=> 3-Demethylubiquinol + Acceptor + H2O (R12067, EC 1.14.99.60). Catalysed by 3-demethoxyubiquinol 3-hydroxylase: SAMIE_1025810.
9. 3-Demethylubiquinol <=> Ubiquinol. S-Adenosyl-L-methionine + 3-Demethylubiquinol <=> S-Adenosyl-L-homocysteine + Ubiquinol (R12657, EC 2.1.1.64). Catalysed by 2-polyprenyl-6-hydroxyphenyl methylase / 3-demethylubiquinone-9 3-methyltransferase: SAMIE_1022030.

Reaction sequence 65 (genes listed for only part of it)
1. L-Glutamyl-tRNA(Glu) <=> (S)-4-Amino-5-oxopentanoate. Reaction R04109. No gene is listed for this step.
2. (S)-4-Amino-5-oxopentanoate <=> 5-Aminolevulinate. Reaction R02272. No gene is listed for this step.
3. 5-Aminolevulinate <=> Porphobilinogen. Reaction R00036 (SAMIE_1006180), as in step 4 of reaction sequence 55.
4. Porphobilinogen <=> Hydroxymethylbilane. Reaction R00084 (SAMIE_1028140), as in step 5 of reaction sequence 55.
5. Hydroxymethylbilane <=> Uroporphyrinogen III. Reaction R03165 (SAMIE_1028150), as in step 6 of reaction sequence 55.
6. Uroporphyrinogen III <=> Precorrin 2. 2 S-Adenosyl-L-methionine + Uroporphyrinogen III <=> 2 S-Adenosyl-L-homocysteine + Precorrin 2 (R03194, EC 2.1.1.107). Catalysed by uroporphyrin-III C-methyltransferase / precorrin-2 dehydrogenase / sirohydrochlorin ferrochelatase: SAMIE_1021550; uroporphyrin-III C-methyltransferase: SAMIE_1010420.
7. Precorrin 2 <=> Sirohydrochlorin. Precorrin 2 + NAD+ <=> Sirohydrochlorin + NADH + H+ (R03947, EC 1.3.1.76). Catalysed by uroporphyrin-III C-methyltransferase / precorrin-2 dehydrogenase / sirohydrochlorin ferrochelatase: SAMIE_1021550.
8. Sirohydrochlorin <=> Siroheme. Siroheme + 2 H+ <=> Fe2+ + Sirohydrochlorin (R02864, EC 4.99.1.4). Catalysed by uroporphyrin-III C-methyltransferase / precorrin-2 dehydrogenase / sirohydrochlorin ferrochelatase: SAMIE_1021550.

Reaction sequence 66 (genes listed for only part of it)
1. Sulfur-carrier protein <=> Adenylyl-[sulfur-carrier protein]. Reaction R07459. No gene is listed for this step.
2. Adenylyl-[sulfur-carrier protein] <=> Thiocarboxy-[sulfur-carrier protein]. Reaction R07461. No gene is listed for this step.
3. New starting compound: L-Tyrosine <=> Iminoglycine. Reaction R10246. No gene is listed for this step.
4. 1-Deoxy-D-xylulose 5-phosphate + Iminoglycine + Thiocarboxy-[sulfur-carrier protein] <=> 2-[(2R,5Z)-2-Carboxy-4-methylthiazol-5(2H)-ylidene]ethyl phosphate. 1-Deoxy-D-xylulose 5-phosphate + Iminoglycine + Thiocarboxy-[sulfur-carrier protein] <=> 2-[(2R,5Z)-2-Carboxy-4-methylthiazol-5(2H)-ylidene]ethyl phosphate + Sulfur-carrier protein + 2 H2O (R10247, EC 2.8.1.10). Catalysed by thiazole synthase: SAMIE_1000300.
5. 2-[(2R,5Z)-2-Carboxy-4-methylthiazol-5(2H)-ylidene]ethyl phosphate <=> 2-(2-Carboxy-4-methylthiazol-5-yl)ethyl phosphate. Reaction R09977. No gene is listed for this step.
6. New starting compound: Aminoimidazole ribotide <=> 4-Amino-2-methyl-5-(phosphooxymethyl)pyrimidine. Aminoimidazole ribotide + S-Adenosyl-L-methionine <=> 4-Amino-2-methyl-5-(phosphooxymethyl)pyrimidine + 5'-Deoxyadenosine + L-Methionine + Formate + CO (R03472, EC 4.1.99.17). Catalysed by phosphomethylpyrimidine synthase: SAMIE_1026620.
7. 4-Amino-2-methyl-5-(phosphooxymethyl)pyrimidine <=> 4-Amino-5-hydroxymethyl-2-methylpyrimidine diphosphate. ATP + 4-Amino-2-methyl-5-(phosphooxymethyl)pyrimidine <=> ADP + 4-Amino-5-hydroxymethyl-2-methylpyrimidine diphosphate (R04509, EC 2.7.4.7). Catalysed by hydroxymethylpyrimidine/phosphomethylpyrimidine kinase: SAMIE_1019670.
8. 4-Amino-5-hydroxymethyl-2-methylpyrimidine diphosphate + 2-(2-Carboxy-4-methylthiazol-5-yl)ethyl phosphate <=> Thiamin monophosphate. 4-Amino-5-hydroxymethyl-2-methylpyrimidine diphosphate + 2-(2-Carboxy-4-methylthiazol-5-yl)ethyl phosphate <=> Thiamin monophosphate + Diphosphate + CO2 (R10712, EC 2.5.1.3). Catalysed by thiamine-phosphate pyrophosphorylase: SAMIE_1008590, SAMIE_1029000.
9. Thiamin monophosphate <=> Thiamin diphosphate. ATP + Thiamin monophosphate <=> ADP + Thiamin diphosphate (R00617, EC 2.7.4.16). Catalysed by thiamine-monophosphate kinase: SAMIE_1027690.

Reaction sequence 67
1. L-Tyrosine <=> 3-(4-Hydroxyphenyl)pyruvate. L-Tyrosine + 2-Oxoglutarate <=> 3-(4-Hydroxyphenyl)pyruvate + L-Glutamate (R00734, EC 2.6.1.1, 2.6.1.9). Catalysed by aspartate aminotransferase: SAMIE_1036010; histidinol-phosphate aminotransferase: SAMIE_1021910, SAMIE_1021920, SAMIE_1033040.
2. 3-(4-Hydroxyphenyl)pyruvate <=> Homogentisate. 3-(4-Hydroxyphenyl)pyruvate + Oxygen <=> Homogentisate + CO2 (R02521, EC 1.13.11.27). Catalysed by 4-hydroxyphenylpyruvate dioxygenase: SAMIE_1029920.
3. Homogentisate <=> 4-Maleylacetoacetate. Homogentisate + Oxygen <=> 4-Maleylacetoacetate (R02519, EC 1.13.11.5). Catalysed by homogentisate 1,2-dioxygenase: SAMIE_1030030.
4. 4-Maleylacetoacetate <=> 4-Fumarylacetoacetate (R03181, EC 5.2.1.2). Catalysed by maleylacetoacetate isomerase: SAMIE_1029810.
5. 4-Fumarylacetoacetate <=> Acetoacetate + Fumarate. Acetoacetate + Fumarate <=> 4-Fumarylacetoacetate + H2O (R01364, EC 3.7.1.2). Catalysed by fumarylacetoacetase: SAMIE_1030040; fumarylacetoacetate (FAA) hydrolase: SAMIE_1025900, SAMIE_1030250, SAMIE_1034560.

Reaction sequence 68 (genes listed for only part of it)
1. D-Erythrose 4-phosphate <=> 4-Phospho-D-erythronate. Reaction R01825. No gene is listed for this step.
2. 4-Phospho-D-erythronate <=> 2-Oxo-3-hydroxy-4-phosphobutanoate. Reaction R04210. No gene is listed for this step.
3. 2-Oxo-3-hydroxy-4-phosphobutanoate <=> O-Phospho-4-hydroxy-L-threonine. O-Phospho-4-hydroxy-L-threonine + 2-Oxoglutarate <=> 2-Oxo-3-hydroxy-4-phosphobutanoate + L-Glutamate (R05085, EC 2.6.1.52). Catalysed by phosphoserine aminotransferase: SAMIE_1035670.
4. O-Phospho-4-hydroxy-L-threonine <=> 2-Amino-3-oxo-4-phosphonooxybutyrate. O-Phospho-4-hydroxy-L-threonine + NAD+ <=> 2-Amino-3-oxo-4-phosphonooxybutyrate + NADH + H+ (R05681, EC 1.1.1.262). Catalysed by 4-hydroxythreonine-4-phosphate dehydrogenase: SAMIE_1002270.
5. 2-Amino-3-oxo-4-phosphonooxybutyrate <=> 3-Amino-2-oxopropyl phosphate. 2-Amino-3-oxo-4-phosphonooxybutyrate <=> 3-Amino-2-oxopropyl phosphate + CO2 (R07406, EC 1.1.1.262). Catalysed by 4-hydroxythreonine-4-phosphate dehydrogenase: SAMIE_1002270.
6. 3-Amino-2-oxopropyl phosphate <=> Pyridoxine phosphate. 3-Amino-2-oxopropyl phosphate + 1-Deoxy-D-xylulose 5-phosphate <=> Pyridoxine phosphate + Orthophosphate + 2 H2O (R05838, EC 2.6.99.2). Catalysed by pyridoxine 5-phosphate synthase: SAMIE_1033180.
7. Pyridoxine phosphate <=> Pyridoxal phosphate. Pyridoxine phosphate + Oxygen <=> Hydrogen peroxide + Pyridoxal phosphate (R00278, EC 1.4.3.5). Catalysed by pyridoxamine 5'-phosphate oxidase: SAMIE_1035760.

Reaction sequence 69 (genes listed for only part of it)
1. Oxaloacetate + Propanoyl-CoA <=> 2-Methylcitrate. Reaction R00931. No gene is listed for this step.
2. 2-Methylcitrate <=> 2-Methyl-trans-aconitate. Reaction R11263. No gene is listed for this step.
3. 2-Methyl-trans-aconitate <=> (Z)-But-2-ene-1,2,3-tricarboxylate. Reaction R11264. No gene is listed for this step.
4. (Z)-But-2-ene-1,2,3-tricarboxylate <=> (2S,3R)-3-Hydroxybutane-1,2,3-tricarboxylate. (2S,3R)-3-Hydroxybutane-1,2,3-tricarboxylate <=> (Z)-But-2-ene-1,2,3-tricarboxylate + H2O (R04425, EC 4.2.1.99). Catalysed by aconitate hydratase A / 2-methylisocitrate dehydratase: SAMIE_1003690.
5. (2S,3R)-3-Hydroxybutane-1,2,3-tricarboxylate <=> Succinate. (2S,3R)-3-Hydroxybutane-1,2,3-tricarboxylate <=> Pyruvate + Succinate (R00409, EC 4.1.3.30). Catalysed by isocitrate/methylisocitrate lyase: SAMIE_1021110.
6. Succinate <=> Fumarate. Reaction R02164 (SAMIE_1020820, SAMIE_1003540, SAMIE_1020840, SAMIE_1020830), as in step 8 of reaction sequence 4.
7. Fumarate <=> (S)-Malate. Reaction R01082 (SAMIE_1027540, SAMIE_1024760), as in step 9 of reaction sequence 4.
8. (S)-Malate <=> Oxaloacetate. Reaction R00342 (SAMIE_1003580), as in step 10 of reaction sequence 4.

Reaction sequence 70 (genes listed for only part of it)
1. D-Glucuronate <=> D-Fructuronate (R01482, EC 5.3.1.12). Catalysed by glucuronate isomerase: SAMIE_1004100.
2. D-Fructuronate <=> D-Mannonate. D-Mannonate + NAD+ <=> D-Fructuronate + NADH + H+ (R02454, EC 1.1.1.57). Catalysed by fructuronate reductase: SAMIE_1004110.
3. D-Mannonate <=> 2-Dehydro-3-deoxy-D-gluconate. D-Mannonate <=> 2-Dehydro-3-deoxy-D-gluconate + H2O (R05606, EC 4.2.1.8). Catalysed by mannonate dehydratase: SAMIE_1004080.
4. 2-Dehydro-3-deoxy-D-gluconate <=> 2-Dehydro-3-deoxy-6-phospho-D-gluconate. Reaction R01541. No gene is listed for this step.
5. 2-Dehydro-3-deoxy-6-phospho-D-gluconate <=> Pyruvate + D-Glyceraldehyde 3-phosphate. Reaction R05605 (SAMIE_1006220), as in step 4 of reaction sequence 30.

Reaction sequence 71
1. Sulfate <=> Adenylyl sulfate. ATP + Sulfate <=> Diphosphate + Adenylyl sulfate (R00529, EC 2.7.7.4). Catalysed by bifunctional enzyme CysN/CysC: SAMIE_1024480; sulfate adenylyltransferase subunit 2: SAMIE_1024470.
2. Adenylyl sulfate <=> 3'-Phosphoadenylyl sulfate. ATP + Adenylyl sulfate <=> ADP + 3'-Phosphoadenylyl sulfate (R00509, EC 2.7.1.25). Catalysed by bifunctional enzyme CysN/CysC: SAMIE_1024480.
3. 3'-Phosphoadenylyl sulfate <=> Sulfite. Thioredoxin + 3'-Phosphoadenylyl sulfate <=> Thioredoxin disulfide + Sulfite + Adenosine 3',5'-bisphosphate (R02021, EC 1.8.4.8). Catalysed by phosphoadenosine phosphosulfate reductase: SAMIE_1010390.
4. Sulfite <=> Hydrogen sulfide. Hydrogen sulfide + 3 NADP+ + 3 H2O <=> Sulfite + 3 NADPH + 3 H+ (R00858, EC 1.8.1.2). Catalysed by sulfite reductase (NADPH) hemoprotein beta-component: SAMIE_1010410.

Reaction sequence 72 (genes listed for only part of it)
1. D-Galactonate <=> 2-Dehydro-3-deoxy-D-galactonate. Reaction R03033. No gene is listed for this step.
2. 2-Dehydro-3-deoxy-D-galactonate <=> 2-Dehydro-3-deoxy-6-phospho-D-galactonate. ATP + 2-Dehydro-3-deoxy-D-galactonate <=> ADP + 2-Dehydro-3-deoxy-6-phospho-D-galactonate (R03387, EC 2.7.1.58). Catalysed by 2-dehydro-3-deoxygalactonokinase: SAMIE_1002590.
3. 2-Dehydro-3-deoxy-6-phospho-D-galactonate <=> D-Glyceraldehyde 3-phosphate. 2-Dehydro-3-deoxy-6-phospho-D-galactonate <=> Pyruvate + D-Glyceraldehyde 3-phosphate (R01064, EC 4.1.2.21). Catalysed by 2-dehydro-3-deoxyphosphogalactonate aldolase: SAMIE_1002580.
4. D-Glyceraldehyde 3-phosphate <=> 3-Phospho-D-glyceroyl phosphate. Reaction R01061 (SAMIE_1008560), as in step 6 of reaction sequence 7.
5. 3-Phospho-D-glyceroyl phosphate <=> 3-Phospho-D-glycerate. Reaction R01512 (SAMIE_1008570), as in step 7 of reaction sequence 7.

Reaction sequence 73 (genes listed for only part of it)
1. AMP <=> IMP. Reaction R00181. No gene is listed for this step.
2. IMP <=> Inosine. Reaction R01126. No gene is listed for this step.
3. From the substrate of step 1: AMP <=> Adenosine. Reaction R00183. No gene is listed for this step.
4. Adenosine <=> Inosine. Adenosine + H2O <=> Inosine + Ammonia (R01560, EC 3.5.4.4). Catalysed by purine-nucleoside/S-methyl-5'-thioadenosine phosphorylase / adenosine deaminase: SAMIE_1032780.
5. Inosine <=> Hypoxanthine. Inosine + Orthophosphate <=> Hypoxanthine + alpha-D-Ribose 1-phosphate (R01863, EC 2.4.2.1). Catalysed by purine-nucleoside/S-methyl-5'-thioadenosine phosphorylase / adenosine deaminase: SAMIE_1032780.
6. Hypoxanthine <=> Xanthine. Hypoxanthine + NAD+ + H2O <=> Xanthine + NADH + H+ (R01768, EC 1.17.1.4). Catalysed by xanthine dehydrogenase YagR molybdenum-binding subunit: SAMIE_1026580; xanthine dehydrogenase YagS FAD-binding subunit: SAMIE_1026570; xanthine dehydrogenase YagT iron-sulfur-binding subunit: SAMIE_1026560.
7. Xanthine <=> Urate. Xanthine + NAD+ + H2O <=> Urate + NADH + H+ (R02103, EC 1.17.1.4). Catalysed by xanthine dehydrogenase YagR molybdenum-binding subunit: SAMIE_1026580; xanthine dehydrogenase YagS FAD-binding subunit: SAMIE_1026570; xanthine dehydrogenase YagT iron-sulfur-binding subunit: SAMIE_1026560.

This pathway is Metabolic pathways - Sphingobium amiense.
KEGG pathway sami01100
